Porphyrin and chlorophyll metabolism in Gardnerella vaginalis
Subsystem of 2702.516 (emmamglass/bacterialvaginosis_interactions), a genome-scale metabolic model of Gardnerella vaginalis. It holds 7 reactions and 10 genes.
The model file names no subsystems; reactions are grouped by the subsystem or pathway that their identifiers have in BiGG, VMH, KEGG or MetaCyc, so a group may be only a fragment of its pathway.
Identifiers like ckp:ckrop_1905 are KEGG genes, often of other species, which seem to stand in for this genome's matching genes.

- L-Glutamate1-semialdehyde ⇌ 5-Aminolevulinate in the cytosol. (S)-4-Amino-5-oxopentanoate 4,5-aminomutase (EC 5.4.3.8), encoded by ckp:ckrop_1905.
- 2 S-Adenosyl-L-methionine + CoproporphyrinogenIII ⇌ ProtoporphyrinogenIX + 2 5'-Deoxyadenosine + 2 CO2 + 2 L-Methionine in the cytosol. Coproporphyrinogen-Iii:S-Adenosyl-L-Methionine Oxidoreductase(Decarboxylating) (EC 1.3.98.3, 1.3.99.22), encoded by dfo:Dform_00671.
- Co2+ + Sirohydrochlorin ⇌ Cobalt-precorrin 2 + 2 H+ in the cytosol. Anaerobic Cobalt Chelatase (EC 4.99.1.3), encoded by kal:KALB_1452.
- alpha-Ribazole 5'-phosphate + H2O → alpha-Ribazole + Phosphate in the cytosol. alpha-ribazole 5-phosphate phosphatase (EC 3.1.3.73), encoded by cjk:jk0669.
- Cobalt-precorrin 5B + S-Adenosyl-L-methionine ⇌ Cobalt-precorrin 6 + S-Adenosyl-homocysteine + H+ in the cytosol. S-Adenosyl-L-Methionine:Cobalt-Precorrin-5B (C1)-Methyltransferase (EC 2.1.1.195), encoded by fpra:CG447_11805 or fpr:FP2_02770 or pth:PTH_0951.
- Adenosyl cobyrinate diamide + 4 H2O + 4 ATP + 4 L-Glutamine ⇌ Adenosylcobyric acid + 4 ADP + 4 Phosphate + 4 L-Glutamate + 4 H+ in the cytosol. adenosylcobyric acid synthase (glutamine-hydrolysing) (EC 6.3.5.10), encoded by dho:Dia5BBH33_09520.
- Mg + Protoporphyrin + H2O + ATP ⇌ Mg-protoporphyrin IX + ADP + Phosphate + 3 H+ in the cytosol. Magnesium-protoporphyrin IX chelatase (EC 6.6.1.1), encoded by ssan:NX02_18490 or mka:MK0192.